Folate biosynthesis in Escherichia coli (strain B / BL21-DE3)
Subsystem of Path2Models BMID000000142235, a genome-scale metabolic model of Escherichia coli (strain B / BL21-DE3). It holds 29 reactions and 30 genes.
The model assigns no subsystems; reactions are grouped by the KEGG pathway of their KEGG reaction, so a group may be only a fragment of its pathway. Arrows are two-way because the pipeline did not curate directions.

reaction | equation | compartment | EC | gene rule | PMID
dihydrofolate:NAD+ oxidoreductase | H(+) + NADH(2-) + folate ⇌ dihydrofolate(2-) + NAD(+) | intracellular | 1.5.1.3 | B21_00051 | -
5,6,7,8-tetrahydrofolate:NAD+ oxidoreductase | H(+) + NADH(2-) + dihydrofolate(2-) ⇌ (6S)-5,6,7,8-tetrahydrofolate + NAD(+) | intracellular | 1.5.1.3 | B21_00051 or B21_01565 | -
5,6,7,8-tetrahydrofolate:NAD+ oxidoreductase | 2 H(+) + 2 NADH(2-) + folate ⇌ (6S)-5,6,7,8-tetrahydrofolate + 2 NAD(+) | intracellular | 1.5.1.3 | B21_00051 | -
5,6,7,8-tetrahydrofolate:NADP+ oxidoreductase | H(+) + dihydrofolate(2-) + NADPH ⇌ NADP(+) + (6S)-5,6,7,8-tetrahydrofolate | intracellular | 1.5.1.3 | B21_00051 or B21_01565 or MetaCyc_GIYE_52_MONOMER | -
dihydrofolate:NADP+ oxidoreductase | H(+) + NADPH + folate ⇌ dihydrofolate(2-) + NADP(+) | intracellular | 1.5.1.3 | B21_00051 | -
7,8-dihydropteroate:L-glutamate ligase (ADP-forming) | H(+) + dihydrofolate(2-) + ADP + phosphate ⇌ ATP + L-glutamate + 7,8-dihydropteroate | intracellular | 6.3.2.12, 6.3.2.17 | B21_02200 or MetaCyc_GIYE_2238_MONOMER | -
2-amino-4-hydroxy-6-hydroxymethyl-7,8-dihydropteridine-diphosphate:4-aminobenzoate 2-amino-4-hydroxydihydropteridine-6-methenyltransferase | 2-Amino-4-hydroxy-6-hydroxymethyl-7,8-dihydropteridine diphosphate + 4-aminobenzoate ⇌ diphosphate(3-) + 7,8-dihydropteroate | intracellular | 2.5.1.15 | B21_02993 or MetaCyc_GIYE_3055_MONOMER | -
2-amino-4-hydroxy-6-hydroxymethyl-7,8-dihydropteridine:4-aminobenzoate 2-amino-4-hydroxydihydropteridine-6-methenyltransferase | H2O + 7,8-dihydropteroate ⇌ 4-aminobenzoate + 2-amino-6-(hydroxymethyl)-7,8-dihydropteridin-4-ol | intracellular | 2.5.1.15 | B21_02993 | -
ATP:2-amino-4-hydroxy-6-hydroxymethyl-7,8-dihydropteridine 6'-pyrophosphotransferase | H(+) + 2-Amino-4-hydroxy-6-hydroxymethyl-7,8-dihydropteridine diphosphate + AMP ⇌ ATP + 2-amino-6-(hydroxymethyl)-7,8-dihydropteridin-4-ol | intracellular | 2.7.6.3 | B21_00140 or MetaCyc_GIYE_141_MONOMER | -
2-amino-4-hydroxy-6-(D-erythro-1,2,3-trihydroxypropyl)-7,8-dihydropteridine glycolaldehyde-lyase | 7,8-dihydroneopterin ⇌ glycolaldehyde + 2-amino-6-(hydroxymethyl)-7,8-dihydropteridin-4-ol | intracellular | 4.1.2.25 | B21_02878 or MetaCyc_GIYE_2938_MONOMER | -
4-amino-4-deoxychorismate pyruvate-lyase | H(+) + pyruvate + 4-aminobenzoate ⇌ 4-amino-4-deoxychorismate(1-) | intracellular | 4.1.3.38 | B21_01100 or MetaCyc_GIYE_1125_MONOMER | -
chorismate:L-glutamine aminotransferase | chorismate(2-) + L-glutamine zwitterion ⇌ 4-amino-4-deoxychorismate(1-) + L-glutamate | intracellular | 2.6.1.85 | B21_01770 or B21_03163 or MetaCyc_GIYE_1798_MONOMER or MetaCyc_GIYE_3231_MONOMER | -
Tetrahydrofolyl-[Glu](n):L-glutamate gamma-ligase (ADP-forming) | Tetrahydrofolyl-[Glu](n) + ATP + L-glutamate ⇌ Tetrahydrofolyl-[Glu](n) + ADP + phosphate | intracellular | 6.3.2.17 | B21_02200 | -
Tetrahydrofolate:L-glutamate gamma-ligase (ADP-forming) | ATP + (6S)-5,6,7,8-tetrahydrofolate + L-glutamate ⇌ a tetrahydrofolate-glutamate + ADP + phosphate | intracellular | 6.3.2.17 | B21_02200 | -
GTP 8,9-lyase (cyclic pyranopterin monophosphate-forming) | H2O + GTP ⇌ diphosphate(3-) + cyclic pyranopterin monophosphate hydrate | intracellular | 4.1.99.18 | B21_00765 or B21_00767 | -
R09395 | cyclic pyranopterin monophosphate hydrate + 2 a sulfur acceptor ⇌ Molybdopterin | intracellular | - | B21_00768 or B21_00769 | -
R04638 | H2O + 7,8-dihydroneopterin 3'-triphosphate(4-) ⇌ H(+) + diphosphate(3-) + 7,8-dihydroneopterin 3'-phosphate(2-) | intracellular | 3.6.1.-, 3.6.1.n4 | MetaCyc_GIYE_1852_MONOMER | -
R04621 | phosphate + 7,8-dihydroneopterin ⇌ 7,8-dihydroneopterin 3'-phosphate(2-) + H2O | intracellular | 3.6.1.- | - | -
5,6,7,8-tetrahydrofolate:NADP+ oxidoreductase | 2 H(+) + 2 NADPH + folate ⇌ 2 NADP(+) + (6S)-5,6,7,8-tetrahydrofolate | intracellular | 1.5.1.3 | B21_00051 | -
7-aminomethyl-7-carbaguanine:NADP+ oxidoreductase | 3 H(+) + 7-cyano-7-deazaguanine + 2 NADPH ⇌ 7-ammoniomethyl-7-deazaguanine + 2 NADP(+) | intracellular | 1.7.1.13 | B21_02601 or MetaCyc_GIYE_2653_MONOMER | -
GTP 8,9-hydrolase | H(+) + H2O + GTP ⇌ Formamidopyrimidine nucleoside triphosphate | intracellular | 3.5.4.16 | B21_02041 | -
formamidopyrimidine nucleoside triphosphate amidohydrolase | H2O + Formamidopyrimidine nucleoside triphosphate ⇌ 2 H(+) + formate + triaminopyrimidine triphosphate | intracellular | 3.5.4.16 | B21_02041 | -
2,5-Diaminopyrimidine nucleoside triphosphate mutase | H(+) + triaminopyrimidine triphosphate ⇌ 2,5-Diamino-6-(5'-triphosphoryl-3',4'-trihydroxy-2'-oxopentyl)- amino-4-oxopyrimidine | intracellular | 3.5.4.16 | B21_02041 | -
2-Amino-4-hydroxy-6-(erythro-1,2,3-trihydroxypropyl) dihydropteridine triphosphate hydrolase | H(+) + H2O + 7,8-dihydroneopterin 3'-triphosphate(4-) ⇌ 2,5-Diamino-6-(5'-triphosphoryl-3',4'-trihydroxy-2'-oxopentyl)- amino-4-oxopyrimidine | intracellular | 3.5.4.16 | B21_02041 | -
7-carboxy-7-carbaguanine:ammonia ligase (ADP-forming) | H(+) + H2O + 7-cyano-7-deazaguanine + ADP + phosphate ⇌ NH4(+) + ATP + 7-carboxy-7-deazaguanine | intracellular | 6.3.4.20 | B21_00400 | -
6-carboxy-5,6,7,8-tetrahydropterin ammonia-lyase | H(+) + 6-carboxy-5,6,7,8-tetrahydropterin ⇌ NH4(+) + 7-carboxy-7-deazaguanine | intracellular | 4.3.99.3 | B21_02584 | -
2-Amino-4-hydroxy-6-(erythro-1,2,3-trihydroxypropyl) dihydropteridine triphosphate phosphohydrolase (alkaline optimum) | 3 H2O + 7,8-dihydroneopterin 3'-triphosphate(4-) ⇌ 2 H(+) + 3 phosphate + 7,8-dihydroneopterin | intracellular | 3.1.3.1 | B21_00334 | -
2-amino-4-hydroxy-6-(erythro-1,2,3-trihydroxypropyl) dihydropteridine triphosphate lyase | H(+) + triphosphate(4-) + 6-pyruvoyl-5,6,7,8-tetrahydropterin ⇌ H(+) + 7,8-dihydroneopterin 3'-triphosphate(4-) | intracellular | 4.2.3.12 | B21_02573 or MetaCyc_GIYE_2624_MONOMER | -
7,8-dihydroneopterin 3'-triphosphate acetaldehyde-lyase (6-carboxy-5,6,7,8-tetrahydropterin and triphosphate-forming) | H(+) + H2O + 7,8-dihydroneopterin 3'-triphosphate(4-) ⇌ 2 H(+) + 6-carboxy-5,6,7,8-tetrahydropterin + triphosphate(4-) + acetaldehyde | intracellular | 4.1.2.50 | B21_02573 | -